Anaplerotic Reactions in an organism or community that the file does not name
Subsystem of D2M19 (sirno/niche_expansion_data), a genome-scale metabolic model of an organism or community that the file does not name. It holds 7 reactions and 7 genes.
The model file names no subsystems; reactions are grouped by the subsystem or pathway that their identifiers have in BiGG, VMH, KEGG or MetaCyc, so a group may be only a fragment of its pathway.

1. Isocitrate lyase (ICL), EC 4.1.3.1
   Isocitrate => Glyoxylate + Succinate  (cytosol)
   Genes: SEED_fig_6666666_289150_peg_1045

2. Malate synthase (MALS), EC 2.3.3.9
   Acetyl-CoA + Glyoxylate + H2O => CoA + H+ + L-Malate  (cytosol)
   Genes: SEED_fig_6666666_289150_peg_1883

3. Malic enzyme (NAD) (ME1), EC 1.1.1.39
   L-Malate + NAD+ => CO2 + NADH + Pyruvate  (cytosol)
   Genes: SEED_fig_6666666_289150_peg_1226

4. Inorganic diphosphatase (PPA), EC 3.6.1.1
   H2O + Diphosphate => H+ + 2 Phosphate  (cytosol)
   Genes: SEED_fig_6666666_289150_peg_1061 or SEED_fig_6666666_289150_peg_3402

5. Inorganic triphosphatase (PPA2), EC 3.6.1.25
   H2O + Inorganic triphosphate => H+ + Phosphate + Diphosphate  (cytosol)
   Genes: SEED_fig_6666666_289150_peg_3402

6. Phosphoenolpyruvate carboxylase (PPC), EC 4.1.1.31
   CO2 + H2O + Phosphoenolpyruvate => H+ + Oxaloacetate + Phosphate  (cytosol)
   Genes: SEED_fig_6666666_289150_peg_2261

7. Phosphoenolpyruvate carboxykinase (PPCK), EC 4.1.1.49
   ATP + Oxaloacetate => ADP + CO2 + Phosphoenolpyruvate  (cytosol)
   Genes: SEED_fig_6666666_289150_peg_809

Genes: SEED_fig_6666666_289150_peg_1045, SEED_fig_6666666_289150_peg_1883, SEED_fig_6666666_289150_peg_1226, SEED_fig_6666666_289150_peg_1061, SEED_fig_6666666_289150_peg_3402, SEED_fig_6666666_289150_peg_2261, SEED_fig_6666666_289150_peg_809